Cysteine and methionine metabolism in Campylobacter coli
Subsystem of 195.3313 (emmamglass/PATHGENN), a genome-scale metabolic model of Campylobacter coli. It holds 22 reactions and 20 genes.
The model file names no subsystems; reactions are grouped by the subsystem or pathway that their identifiers have in BiGG, VMH, KEGG or MetaCyc, so a group may be only a fragment of its pathway.
Identifiers like ccc:G157_08105 are KEGG genes, often of other species, which seem to stand in for this genome's matching genes.

- H2O + 5-Methylthioadenosine ⇌ 5-Methylthio-D-ribose + Adenine in the cytosol. 5'-methylthioadenosine nucleosidase (EC 3.2.2.16, 3.2.2.9), encoded by ctak:4412677_00182 or ccc:G157_08105.
- H2O + S-Adenosyl-homocysteine ⇌ S-Ribosylhomocysteine + Adenine in the cytosol. S-Adenosyl-L-homocysteine homocysteinylribohydrolase (EC 3.2.2.9), encoded by ctak:4412677_00182 or ccc:G157_08105.
- S-Ribosylhomocysteine → N-(3-Oxododecanoyl)homoserine lactone + Homocysteine in the cytosol. S-(5-deoxy-D-ribos-5-yl)-L-homocysteine homocysteine-lyase[(4S)-4,5-dihydroxypentan-2,3-dione-forming] (EC 4.4.1.21), encoded by ccq:N149_1138.
- 5-Methyltetrahydropteroyltri-L-glutamate + Homocysteine → Tetrahydropteroyltri-L-glutamate + L-Methionine in the cytosol. 5-Methyltetrahydropteroyltriglutamate---Homocysteine S-Methyltransferase (EC 2.1.1.14), encoded by ccoi:YSU_03015 or ccc:G157_06130.
- L-Methionine + H2O + ATP → S-Adenosyl-L-methionine + Phosphate + PPi + H+ in the cytosol. Methionine Adenosyltransferase (EC 2.5.1.6), encoded by ccc:G157_03440.
- DNA cytosine + S-Adenosyl-L-methionine ⇌ DNA 5-methylcytosine + S-Adenosyl-homocysteine + H+ in the cytosol. DNA (cytosine-5-)-methyltransferase (EC 2.1.1.37), encoded by dsw:QR90_05065 or sgq:SGLAD_v1c04160 or mani:DP067_03585.
- Homocysteine + 5-Methyltetrahydrofolate ⇌ L-Methionine + Tetrahydrofolate in the cytosol. 5-Methyltetrahydrofolate:L-homocysteine S-methyltransferase (EC 2.1.1.13), encoded by daa:AKL17_2636.
- L-Serine ⇌ Dehydroalanine + H2O in the cytosol. L-Serine hydro-lyase (deaminating) (EC 4.3.1.17), encoded by ccc:G157_00685.
- (2R)-3-Sulfolactate + NAD ⇌ NADH + H+ + 3-Sulfopyruvate in the cytosol. (R)-2-hydroxyacid:NAD+ oxidoreductase (EC 1.1.1.272, 1.1.1.337), encoded by ccq:N149_0521.
- L-Cysteate + 2-Oxoglutarate ⇌ 3-Sulfopyruvate + L-Glutamate in the cytosol. L-Cysteate:2-oxoglutarate aminotransferase (EC 2.6.1.1), encoded by ccc:G157_05110.
- 3-Sulfinoalanine + 2-Oxoglutarate ⇌ 3-Sulfinopyruvate + L-Glutamate in the cytosol. 3-Sulfino-L-Alanine:2-Oxoglutarate Aminotransferase (EC 2.6.1.1), encoded by ccc:G157_05110.
- Mercaptopyruvate + L-Glutamate ⇌ 2-Oxoglutarate + L-Cysteine in the cytosol. CGT (EC 2.6.1.1, 2.6.1.3), encoded by ccc:G157_05110.
- H2O + L-Cysteine → NH3 + Pyruvate + H+ + H2S in the cytosol. L-Cysteine Hydrogen-Sulfide-Lyase (Deaminating; Pyruvate-Forming) (EC 4.1.99.1, 4.4.1.1, 4.4.1.28), encoded by ccf:YSQ_01900.
- L-Cystine + H2O ⇌ Thiocysteine + NH3 + Pyruvate in the cytosol. L-Cystine L-Cysteine-Lyase (Deaminating) (EC 4.4.1.1, 4.4.1.8), encoded by ccf:YSQ_01900.
- O-Acetyl-L-homoserine + H2S → Acetate + Homocysteine in the cytosol. O-Acetyl-L-Homoserine:Hydrogen Sulfide S-(3-Amino-3-Carboxypropyl)Transferase (EC 2.5.1.49, 4.2.99.10), encoded by ccof:VC76_08605.
- H2S + O-Acetyl-L-serine → Acetate + L-Cysteine in the cytosol. Cysteine Synthase (EC 2.5.1.47, 2.5.1.65), encoded by ccq:N149_0886.
- Succinyl-CoA + L-Homoserine → O-Succinyl-L-homoserine + CoA in the cytosol. Homoserine O-Succinyltransferase (EC 2.3.1.46), encoded by ccf:YSQ_09850.
- Acetyl-CoA + L-Homoserine → CoA + O-Acetyl-L-homoserine in the cytosol. Acetyl-CoA:L-homoserine O-acetyltransferase (EC 2.3.1.31), encoded by ccf:YSQ_09850.
- Acetyl-CoA + L-Serine ⇌ CoA + O-Acetyl-L-serine in the cytosol. Serine Acetyltransferase (EC 2.3.1.30), encoded by ccc:G157_05105.
- 3-Mercaptolactate + NAD ⇌ NADH + H+ + Mercaptopyruvate in the cytosol. 3-Mercaptolactate:NAD+ oxidoreductase (EC 1.1.1.27), encoded by ccoi:YSU_03175.
- (2R)-2-azaniumyl-4-{[(2R)-2-azaniumyl-2-carboxylatoethyl]sulfanyl}butanoate + H2O → NH3 + Pyruvate + Homocysteine in the cytosol. Beta-cystathionase (EC 4.4.1.8), encoded by ccf:YSQ_01900.
- methylthioribose-1-phosphate ⇌ methylthioribulose-1-phosphate in the cytosol. 5-Methylthio-5-deoxy-D-ribose-1-phosphate ketol-isomerase (EC 5.3.1.23), encoded by aae:aq_2114.

Genes: ccc:G157_03440, ctak:4412677_00182, ccc:G157_08105, ccc:G157_05110, ccc:G157_00685, ccq:N149_1138, dsw:QR90_05065, sgq:SGLAD_v1c04160, mani:DP067_03585, ccq:N149_0521, ccof:VC76_08605, ccf:YSQ_09850, ccc:G157_05105, ccoi:YSU_03175, ccq:N149_0886, ccoi:YSU_03015, ccc:G157_06130, daa:AKL17_2636, ccf:YSQ_01900, aae:aq_2114